Arginine and proline metabolism in Saccharomyces cerevisiae S288C
Subsystem of The Consensus Genome-Scale Metabolic Model of Yeast (hongzhonglu/digital_cell_course), a genome-scale metabolic model of Saccharomyces cerevisiae S288C. It holds 25 reactions and 15 genes.

1. adenosylmethionine decarboxylase (r_0145), EC 4.1.1.50
   H+ + S-adenosyl-L-methionine -> carbon dioxide + S-adenosylmethioninamine  (cytoplasm)
   Genes: SPE2
   Evidence: PMID 3087344

2. spermidine synthase (r_1001), EC 2.5.1.16
   putrescine + S-adenosylmethioninamine -> 5'-S-methyl-5'-thioadenosine + H+ + spermidine  (cytoplasm)
   Genes: SPE3

3. deoxyhypusine synthase, cytosolic/mitochondrial (r_0331), EC 2.5.1.46
   H2O [cytoplasm] + spermidine [cytoplasm] + ubiquinone-6 [mitochondrion] -> 4-aminobutanal [cytoplasm] + trimethylenediamine [cytoplasm] + ubiquinol-6 [mitochondrion]
   Genes: DYS1

4. 4-Aminobutyraldehyde:NAD+ oxidoreductase (r_4292), EC 1.2.1.3
   4-aminobutanal + H2O + NADP(+) <-> gamma-aminobutyrate + 2 H+ + NADPH  (cytoplasm)
   Genes: HFD1
   Note: added after new annotation (PR #142)

5. 4-aminobutanal:NAD+ 1-oxidoreductase; 4-aminobutyraldehyde:NAD+ oxidoreductase (r_4293), EC 1.2.1.3
   4-aminobutanal + H2O + NAD -> gamma-aminobutyrate + 2 H+ + NADH  (cytoplasm)
   Genes: HFD1
   Note: added after new annotation (PR #142)

6. spermine synthase (r_1002), EC 2.5.1.22
   S-adenosylmethioninamine + spermidine -> 5'-S-methyl-5'-thioadenosine + H+ + spermine  (cytoplasm)
   Genes: SPE4

7. poylamine oxidase (r_0937), EC 1.5.3.17
   H2O + oxygen + spermine -> 3-aminopropanal + hydrogen peroxide + spermidine  (cytoplasm)
   Genes: FMS1
   Evidence: PMID 12670477

8. spermidine acetyltransferase (r_2050)
   acetyl-CoA + spermidine -> coenzyme A + H+ + N(1)-acetylspermidine  (cytoplasm)

9. diamine transaminase (r_1739)
   acetyl-CoA + spermine -> coenzyme A + H+ + N(1)-acetylspermine  (cytoplasm)
   Genes: PAA1

10. Aminobutyraldehyde dehydrogenase (r_0201), EC 1.2.1.5
   4-aminobutanal + H2O + NAD -> gamma-aminobutyrate + 2 H+ + NADH  (mitochondrion)
   Genes: ALD4

11. L-erythro-4-hydroxyglutamate:2-oxoglutarate aminotransferase (r_0681), EC 2.6.1.1
   2-oxoglutarate + erythro-4-hydroxy-L-glutamic acid -> 4-hydroxy-2-oxoglutarate + L-glutamate  (cytoplasm)
   Genes: AAT2

12. glutamate 5-kinase (r_0468), EC 2.7.2.11
   ATP + L-glutamate -> ADP + L-gamma-glutamyl phosphate  (cytoplasm)
   Genes: PRO1

13. glutamate-5-semialdehyde dehydrogenase (r_0473), EC 1.2.1.41
   H+ + L-gamma-glutamyl phosphate + NADPH -> L-glutamic 5-semialdehyde + NADP(+) + phosphate  (cytoplasm)
   Genes: PRO2

14. L-glutamate 5-semialdehyde dehydratase (r_1887)
   L-glutamic 5-semialdehyde <-> 1-pyrroline-5-carboxylate + H+ + H2O  (cytoplasm)

15. pyrroline-5-carboxylate reductase (r_0957), EC 1.5.1.2
   1-pyrroline-5-carboxylate + 2 H+ + NADPH -> L-proline + NADP(+)  (cytoplasm)
   Genes: PRO3

16. L-erythro-4-hydroxyglutamate:2-oxoglutarate aminotransferase (r_0683), EC 2.6.1.1
   2-oxoglutarate + erythro-4-hydroxy-L-glutamic acid -> 4-hydroxy-2-oxoglutarate + L-glutamate  (peroxisome)
   Genes: AAT2

17. ornithine decarboxylase (r_0817), EC 4.1.1.17
   H+ + ornithine -> carbon dioxide + putrescine  (cytoplasm)
   Genes: SPE1

18. ornithine transaminase (r_0819), EC 2.6.1.13
   2-oxoglutarate + ornithine -> L-glutamate + L-glutamic 5-semialdehyde  (cytoplasm)
   Genes: CAR2

19. proline oxidase (NAD) (r_0940), EC 1.5.5.2
   FAD + L-proline -> 1-pyrroline-5-carboxylate + FADH2  (mitochondrion)
   Genes: PUT1

20. L-1-pyrroline-3-hydroxy-5-carboxylate spontaneous conversion to L-4-hydroxyglutamate semialdehyde (r_1871)
   1-pyrroline-3-hydroxy-5-carboxylic acid + H+ + H2O -> L-4-hydroxyglutamic semialdehyde  (mitochondrion)

21. N4-Acetylaminobutanal:NAD+ oxidoreductase (r_4302), EC 1.2.1.3
   H2O + NAD + N4-Acetylaminobutanal <-> 2 H+ + NADH + 4-Acetamidobutanoate  (cytoplasm)
   Genes: HFD1
   Note: added after new annotation (PR #142)

22. R07420 (r_4363)
   N-phosphocreatine -> phosphate + creatinine  (cytoplasm)
   Note: added after the Biolog update (PR #149); seed:rxn05129;N-phosphocreatine_P Source

23. ATP:L-arginine Nomega-phosphotransferase (r_4366), EC 2.7.3.3
   ADP + H+ + N(omega)-phospho-L-arginine <-> ATP + L-arginine  (cytoplasm)
   Note: added after the Biolog update (PR #149); rhea:22940;N(omega)-phospho-L-arginine_P Source

24. L-hydroxyproline reductase (NADP) (r_0687), EC 1.5.1.2
   1-pyrroline-3-hydroxy-5-carboxylic acid + 2 H+ + NADPH -> NADP(+) + trans-4-hydroxy-L-proline  (cytoplasm)
   Genes: PRO3

25. trans-4-hydroxy-L-proline dehydrogenase (r_4760), EC 1.5.1.2
   NAD + trans-4-hydroxy-L-proline <-> 1-pyrroline-3-hydroxy-5-carboxylic acid + 2 H+ + NADH  (cytoplasm)
   Genes: PRO3
   Note: New rxns from databases curation (PR #304)